Glutathione metabolism in Escherichia coli P0304777 9
Subsystem of AGORA2 Escherichia coli P0304777 9, a genome-scale metabolic model of Escherichia coli P0304777 9, version 2.01. It holds 8 reactions and 13 genes.

- L-3-Cyanoalanine + L-glutamate + proton <=> gamma-Glutamyl-beta-cyanoalanine + Water in the cytosol. (5-Glutamyl)-peptide:amino-acid 5-glutamyltransferase (EC 2.3.2.2), encoded by ECP03047779_RS18110. MetaNetX MNXR74185.
- L-3-Cyanoalanine + L-glutamate + 2 proton => gamma-Glutamyl-3-aminopropiononitrile + Carbon dioxide + Water in the cytosol. (5-Glutamyl)-peptide:amino-acid 5-glutamyltransferase (EC 2.3.2.2), encoded by ECP03047779_RS18110. MetaNetX MNXR79647.
- L-cysteinylglycine + Water => L-cysteine + Glycine in the cytosol. Alanyl Aminopeptidase (Cys-Gly) (EC 3.4.11.1, 3.4.11.2, 3.4.11.23, 3.4.13.-, 3.4.13.18), encoded by ECP03047779_RS00830 or ECP03047779_RS22850 or ECP03047779_RS12690 or ECP03047779_RS05135 or ECP03047779_RS01215 or ECP03047779_RS04600 or ECP03047779_RS13380 or (ECP03047779_RS04600 or ECP03047779_RS23640). Rhea 28786; KEGG R00899; MetaNetX MNXR95828.
- ATP + L-cysteine + L-glutamate => ADP + gamma-L-Glutamyl-L-cysteine + proton + hydrogenphosphate in the cytosol. Gamma-Glutamylcysteine Synthetase (EC 6.3.2.2), encoded by ECP03047779_RS14235. Rhea 13288; KEGG R00894; MetaNetX MNXR100074.
- ATP + gamma-L-Glutamyl-L-cysteine + Glycine => ADP + Reduced glutathione + proton + hydrogenphosphate in the cytosol. Glutathione Synthetase (EC 6.3.2.3), encoded by ECP03047779_RS15725. Rhea 13560; KEGG R00497; MetaNetX MNXR100450.
- 2 Reduced glutathione + Hydrogen peroxide => Oxidized glutathione + 2 Water in the cytosol. Glutathione Peroxidase (EC 1.11.1.9), encoded by ECP03047779_RS09350. MetaNetX MNXR2828.
- 2 Reduced glutathione + Nicotinamide adenine dinucleotide phosphate <=> Oxidized glutathione + proton + Nicotinamide adenine dinucleotide phosphate - reduced in the cytosol. glutathione disulfide reductase (EC 1.8.1.7), encoded by ECP03047779_RS18480. MetaNetX MNXR2826.
- L-cysteinylglycine + L-glutamate => Reduced glutathione + Water in the cytosol. Gamma-glutamyltransferase (EC 2.3.2.2), encoded by ECP03047779_RS18110. MetaNetX MNXR31648.